Lipoic acid metabolism - Xylella fastidiosa Hib4
KEGG pathway xfh00785
Organism: Xylella fastidiosa Hib4 (Prokaryotes > Bacteria > other Gammaproteobacteria > Xylella)
Genes are placed on KEGG's reference pathway by orthology. The organism may not use every step.
Class: Metabolism > Metabolism of cofactors and vitamins

Pyruvate oxidation, pyruvate => acetyl-CoA (module M00307, complete in this genome)
Step 1: Pyruvate + Thiamin diphosphate => 2-(alpha-Hydroxyethyl)thiamine diphosphate. Pyruvate + Thiamin diphosphate <=> 2-(alpha-Hydroxyethyl)thiamine diphosphate + CO2 (R00014, EC 1.2.4.1). Catalysed by pyruvate dehydrogenase E1 component: aceE (XFHB_02720).
Step 2: 2-(alpha-Hydroxyethyl)thiamine diphosphate + Enzyme N6-(lipoyl)lysine <=> [Dihydrolipoyllysine-residue acetyltransferase] S-acetyldihydrolipoyllysine + Thiamin diphosphate (R03270, EC 1.2.4.1). Catalysed by pyruvate dehydrogenase E1 component: aceE.
Step 3: [Dihydrolipoyllysine-residue acetyltransferase] S-acetyldihydrolipoyllysine => Acetyl-CoA + Enzyme N6-(dihydrolipoyl)lysine. Acetyl-CoA + Enzyme N6-(dihydrolipoyl)lysine <=> CoA + [Dihydrolipoyllysine-residue acetyltransferase] S-acetyldihydrolipoyllysine (R02569, EC 2.3.1.12). Catalysed by pyruvate dehydrogenase E2 component (dihydrolipoyllysine-residue acetyltransferase): aceF (XFHB_11010).
  Alternative to steps 1-3: Pyruvate => Acetyl-CoA. Pyruvate + CoA + NAD+ <=> Acetyl-CoA + CO2 + NADH + H+ (R00209, EC 1.2.1.104). Catalysed by pyruvate dehydrogenase E1 component: aceE; dihydrolipoyl dehydrogenase: lpdA (XFHB_04565), lpdA (XFHB_11015); pyruvate dehydrogenase E2 component (dihydrolipoyllysine-residue acetyltransferase): aceF.
Step 4: Enzyme N6-(dihydrolipoyl)lysine <=> Enzyme N6-(lipoyl)lysine. Enzyme N6-(dihydrolipoyl)lysine + NAD+ <=> Enzyme N6-(lipoyl)lysine + NADH + H+ (R07618, EC 1.8.1.4). Catalysed by dihydrolipoyl dehydrogenase: lpdA.

Lipoic acid biosynthesis, plants and bacteria, octanoyl-ACP => dihydrolipoyl-E2/H (module M00881, complete in this genome)
Step 1: Octanoyl-[acp] => [Lipoyl-carrier protein E2]-N6-octanoyl-L-lysine. Octanoyl-[acp] + Lipoyl-carrier protein E2 <=> [Lipoyl-carrier protein E2]-N6-octanoyl-L-lysine + Acyl-carrier protein (R12427, EC 2.3.1.181). Catalysed by lipoyl(octanoyl) transferase: lipB (XFHB_09325).
Step 2: [Lipoyl-carrier protein E2]-N6-octanoyl-L-lysine => Enzyme N6-(dihydrolipoyl)lysine. [Lipoyl-carrier protein E2]-N6-octanoyl-L-lysine + [Fe-S] cluster scaffold protein carrying a [4Fe-4S]2+ cluster + 2 S-Adenosyl-L-methionine + 2 Reduced [2Fe-2S] ferredoxin + 8 H+ <=> Enzyme N6-(dihydrolipoyl)lysine + [Fe-S] cluster scaffold protein + 2 Hydrogen sulfide + 4 Fe2+ + 2 L-Methionine + 2 5'-Deoxyadenosine + 2 Oxidized [2Fe-2S] ferredoxin (R12423, EC 2.8.1.8). Catalysed by lipoyl synthase: lipA (XFHB_09330).
Step 3: From the substrate of step 1: Octanoyl-[acp] => [Glycine cleavage system H]-N6-octanoyl-L-lysine. Octanoyl-[acp] + Glycine cleavage system H <=> [Glycine cleavage system H]-N6-octanoyl-L-lysine + Acyl-carrier protein (R12428, EC 2.3.1.181). Catalysed by lipoyl(octanoyl) transferase: lipB.
Step 4: [Glycine cleavage system H]-N6-octanoyl-L-lysine => Dihydrolipoylprotein. [Glycine cleavage system H]-N6-octanoyl-L-lysine + [Fe-S] cluster scaffold protein carrying a [4Fe-4S]2+ cluster + 2 S-Adenosyl-L-methionine + 2 Reduced [2Fe-2S] ferredoxin + 8 H+ <=> Dihydrolipoylprotein + [Fe-S] cluster scaffold protein + 2 Hydrogen sulfide + 4 Fe2+ + 2 L-Methionine + 2 5'-Deoxyadenosine + 2 Oxidized [2Fe-2S] ferredoxin (R12424, EC 2.8.1.8). Catalysed by lipoyl synthase: lipA.

Glycine cleavage system (module M00621, partly present)
Step 1: Glycine + Lipoylprotein => [Protein]-S8-aminomethyldihydrolipoyllysine + CO2. Reaction R03425. No gene is listed for this step.
Step 2: [Protein]-S8-aminomethyldihydrolipoyllysine + Tetrahydrofolate <=> Dihydrolipoylprotein + 5,10-Methylenetetrahydrofolate + Ammonia (R04125, EC 2.1.2.10). Catalysed by glycine cleavage system T protein (aminomethyltransferase): gcvT (XFHB_00750).
Step 3: Dihydrolipoylprotein <=> Lipoylprotein. Dihydrolipoylprotein + NAD+ <=> Lipoylprotein + NADH + H+ (R03815, EC 1.8.1.4). Catalysed by dihydrolipoyl dehydrogenase: lpdA.
Step 4: From the substrate of step 2: Glycine + Tetrahydrofolate => Ammonia + 5,10-Methylenetetrahydrofolate. Glycine + Tetrahydrofolate + NAD+ <=> 5,10-Methylenetetrahydrofolate + Ammonia + CO2 + NADH + H+ (R01221, EC 1.4.1.27). Catalysed by dihydrolipoyl dehydrogenase: lpdA; glycine cleavage system T protein (aminomethyltransferase): gcvT; glycine cleavage system H protein: gcvH (XFHB_00745).

Further reactions
  2-Oxoglutarate + Thiamin diphosphate => 3-Carboxy-1-hydroxypropyl-ThPP. 2-Oxoglutarate + Thiamin diphosphate <=> 3-Carboxy-1-hydroxypropyl-ThPP + CO2 (R00621, EC 1.2.4.2). Catalysed by 2-oxoglutarate dehydrogenase E1 component: sucA (XFHB_04580).
  3-Carboxy-1-hydroxypropyl-ThPP + Enzyme N6-(lipoyl)lysine <=> [Dihydrolipoyllysine-residue succinyltransferase] S-succinyldihydrolipoyllysine + Thiamin diphosphate (R03316, EC 1.2.4.2). Catalysed by 2-oxoglutarate dehydrogenase E1 component: sucA.
  [Dihydrolipoyllysine-residue succinyltransferase] S-glutaryldihydrolipoyllysine => Enzyme N6-(dihydrolipoyl)lysine + Glutaryl-CoA. Glutaryl-CoA + Enzyme N6-(dihydrolipoyl)lysine <=> CoA + [Dihydrolipoyllysine-residue succinyltransferase] S-glutaryldihydrolipoyllysine (R02571, EC 2.3.1.61). Catalysed by 2-oxoglutarate dehydrogenase E2 component (dihydrolipoamide succinyltransferase): sucB (XFHB_04575).
  [Dihydrolipoyllysine-residue succinyltransferase] S-succinyldihydrolipoyllysine => Succinyl-CoA + Enzyme N6-(dihydrolipoyl)lysine. Succinyl-CoA + Enzyme N6-(dihydrolipoyl)lysine <=> CoA + [Dihydrolipoyllysine-residue succinyltransferase] S-succinyldihydrolipoyllysine (R02570, EC 2.3.1.61). Catalysed by 2-oxoglutarate dehydrogenase E2 component (dihydrolipoamide succinyltransferase): sucB.

Modules complete in this genome
  Pyruvate oxidation, pyruvate => acetyl-CoA (M00307)
  Lipoic acid biosynthesis, plants and bacteria, octanoyl-ACP => dihydrolipoyl-E2/H (M00881)
